Organism: Bos taurus
Category: Metabolite Pathway / Metabolic
Propagated by homology from SMP0033207

Description
A triglyceride (TG, triacylglycerol, TAG, or triacylglyceride) is an ester derived from glycerol and three fatty acids. Triglycerides are the main constituents of body fat in humans and other animals, as well as vegetable fat. They are also present in the blood to enable the bidirectional transference of adipose fat and blood glucose from the liver, and are a major component of human skin oils. (Wikipedia) De novo biosynthesis of triglycerides is also known as the phosphatidic acid pathway, and it is mainly associated with the liver and adipose tissue. All membrane-localized enzymes are coloured dark green in the image. First, dihydroxyacetone phosphate (or glycerone phosphate) from glycolysis is used by the cytosolic enzyme glycerol-3-phosphate dehydrogenase [NAD(+)] to synthesize sn-glycerol 3-phosphate. Second, the mitochondrial outer membrane enzyme glycerol-3-phosphate acyltransferase esterifies an acyl-group to the sn-1 position of sn-glycerol 3-phosphate to form 1-acyl-sn-glycerol 3-phosphate (lysophosphatidic acid or LPA). The next three steps are localized to the endoplasmic reticulum membrane. The enzyme 1-acyl-sn-glycerol-3-phosphate acyltransferase converts LPA into phosphatidic acid (1,2-diacyl-sn-glycerol 3-phosphate) by esterifying an acyl-group to the sn-2 position of the glycerol backbone. Next, magnesium-dependent phosphatidate phosphatase catalyzes the conversion of phosphatidic acid into diacylglycerol. Last, the enzyme diacylglycerol O-acyltransferase synthesizes triacylglycerol from diacylglycerol and a fatty acyl-CoA.

Proteins
Glycerol-3-phosphate dehydrogenase [NAD(+)], cytoplasmic (GPD1, Q5EA88)

Metabolites
Coenzyme A; DG(18:1(9Z)/22:1(13Z)/0:0); Dihomo-γ-Linolenoyl-CoA; Dihydroxyacetone phosphate; Erucoyl-CoA; Glycerol 3-phosphate; Hydrogen Ion; LysoPA(18:1(9Z)/0:0); NAD; NADH; Oleoyl-CoA; PA(18:1(9Z)/22:1(13Z)); Phosphate; TG(18:1(9Z)/22:1(13Z)/20:3(8Z,11Z,14Z)); Water

Reactions among these elements
1. Dihydroxyacetone phosphate + NADH => Glycerol 3-phosphate + NAD; catalysed by Glycerol-3-phosphate dehydrogenase [NAD(+)], cytoplasmic (GPD1)
2. Oleoyl-CoA + Glycerol 3-phosphate => Coenzyme A + LysoPA(18:1(9Z)/0:0); catalysed by Glycerol-3-phosphate acyltransferase (GNPAT), glycerol-3-phosphate acyltransferase
3. LysoPA(18:1(9Z)/0:0) + Erucoyl-CoA => Coenzyme A + PA(18:1(9Z)/22:1(13Z)); catalysed by 1-Acyl-sn-glycerol-3-phosphate acyltransferase (AGPAT1)
4. PA(18:1(9Z)/22:1(13Z)) + Water => DG(18:1(9Z)/22:1(13Z)/0:0) + Phosphate; catalysed by Phosphatidate phosphatase
5. DG(18:1(9Z)/22:1(13Z)/0:0) + Dihomo-γ-Linolenoyl-CoA => TG(18:1(9Z)/22:1(13Z)/20:3(8Z,11Z,14Z)) + Coenzyme A; catalysed by Diacylglycerol O-acyltransferase

References
PMID 16305752, PMID 16276094, PMID 11860120, PMID 19393038, PMID 11827942, PMID 12077321

Pathway: De Novo Triacylglycerol Biosynthesis TG(18:1(9Z)/22:1(13Z)/20:3(8Z,11Z,14Z)) (SMP0159505, PW161174)